Arginine and proline metabolism in Bifidobacterium breve (strain ACS-071-V-Sch8b)
Subsystem of Path2Models BMID000000141922, a genome-scale metabolic model of Bifidobacterium breve (strain ACS-071-V-Sch8b). It holds 22 reactions and 15 genes.
The model assigns no subsystems; reactions are grouped by the KEGG pathway of their KEGG reaction, so a group may be only a fragment of its pathway. Arrows are two-way because the pipeline did not curate directions.

1. 2-(Nomega-L-arginino)succinate arginine-lyase (fumarate-forming) (MNXR782_i), EC 4.3.2.1
   L-argininium(1+) + fumarate(2-) <=> (N(omega)-L-arginino)succinate(1-)  (intracellular)
   Genes: HMPREF9228_1170

2. L-Citrulline:L-aspartate ligase (AMP-forming) (MNXR783_i), EC 6.3.4.5
   H(+) + diphosphate(3-) + AMP + (N(omega)-L-arginino)succinate(1-) <=> L-citrulline zwitterion + ATP + L-aspartate(1-)  (intracellular)
   Genes: HMPREF9228_1177

3. Carbamoyl-phosphate:L-ornithine carbamoyltransferase (MNXR3940_i), EC 2.1.3.3
   H(+) + L-citrulline zwitterion + phosphate <=> L-ornithinium(1+) + carbamoyl phosphate(2-)  (intracellular)
   Genes: HMPREF9228_1179

4. N2-Acetyl-L-ornithine:L-glutamate N-acetyltransferase (MNXR33559_i), EC 2.3.1.35
   L-ornithinium(1+) + N-acetyl-L-glutamate(2-) <=> N(2)-acetyl-L-ornithine zwitterion + L-glutamate  (intracellular)
   Genes: HMPREF9228_1182

5. N2-Acetyl-L-ornithine amidohydrolase (MNXR437_i), EC 3.5.1.14, 3.5.1.16
   H2O + N(2)-acetyl-L-ornithine zwitterion <=> L-ornithinium(1+) + acetate  (intracellular)
   Genes: HMPREF9228_1182

6. L-Glutamate:NADP+ oxidoreductase (deaminating) (MNXR33333_i), EC 1.4.1.13, 1.4.1.2, 1.4.1.3, 1.4.1.4
   H2O + NADP(+) + L-glutamate <=> H(+) + NH4(+) + 2-oxoglutarate + NADPH  (intracellular)
   Genes: HMPREF9228_0013 or HMPREF9228_0875 or HMPREF9228_0924 or HMPREF9228_0926

7. L-erythro-4-hydroxyglutamate:2-oxoglutarate aminotransferase (MNXR59766_i), EC 2.6.1.1, 2.6.1.23
   2-oxoglutarate + 4-hydroxy-L-glutamate(1-) <=> L-glutamate + D-4-hydroxy-2-oxoglutarate  (intracellular)
   Genes: HMPREF9228_0875

8. D-Aspartate:2-oxoglutarate aminotransferase (MNXR59767_i), EC 2.6.1.21
   4-hydroxy-L-glutamate(1-) + oxaloacetate <=> D-4-hydroxy-2-oxoglutarate + D-aspartate(1-)  (intracellular)
   Genes: HMPREF9228_0875

9. L-Glutamate:ammonia ligase (ADP-forming) (MNXR32767_i), EC 6.3.1.2
   H(+) + L-glutamine zwitterion + ADP + phosphate <=> NH4(+) + ATP + L-glutamate  (intracellular)
   Genes: HMPREF9228_0590 or HMPREF9228_1196

10. acetyl-CoA:L-glutamate N-acetyltransferase (MNXR30582_i), EC 2.1.4.1, 2.3.1.1
   H(+) + CoA + N-acetyl-L-glutamate(2-) <=> acetyl-CoA(4-) + L-glutamate  (intracellular)
   Genes: HMPREF9228_1182

11. ATP:L-glutamate 5-phosphotransferase (MNXR32778_i), EC 2.7.2.11
   ATP + L-glutamate <=> L-gamma-glutamyl phosphate(2-) + ADP  (intracellular)
   Genes: HMPREF9228_1812

12. L-glutamate-5-semialdehyde:NADP+ 5-oxidoreductase (phosphorylating) (MNXR2454_i), EC 1.2.1.41
   H(+) + L-gamma-glutamyl phosphate(2-) + NADPH <=> L-glutamic 5-semialdehyde zwitterion + NADP(+) + phosphate  (intracellular)
   Genes: HMPREF9228_1144

13. N-acetyl-L-glutamate-5-semialdehyde:NADP+ 5-oxidoreductase (phosphrylating) (MNXR571_i), EC 1.2.1.38
   H(+) + N-acetyl-L-gamma-glutamyl phosphate(3-) + NADPH <=> 2-acetamido-5-oxopentanoate + NADP(+) + phosphate  (intracellular)
   Genes: HMPREF9228_1183

14. L-Proline:NADP+ 5-oxidoreductase (MNXR55820_i), EC 1.5.1.2
   2 H(+) + (S)-1-pyrroline-5-carboxylate + NADPH <=> L-proline + NADP(+)  (intracellular)
   Genes: HMPREF9228_1036

15. trans-4-Hydroxy-L-proline:NADP+ 5-oxidoreductase (MNXR3012_i), EC 1.5.1.12, 1.5.1.2
   H(+) + H(+) + NADPH + 1-pyrroline-3-hydroxy-5-carboxylate <=> NADP(+) + trans-4-hydroxy-L-proline zwitterion  (intracellular)
   Genes: HMPREF9228_1036

16. trans-4-Hydroxy-L-proline:NAD+ 5-oxidoreductase (MNXR3011_i), EC 1.5.1.12, 1.5.1.2
   H(+) + H(+) + NADH(2-) + 1-pyrroline-3-hydroxy-5-carboxylate <=> NAD(+) + trans-4-hydroxy-L-proline zwitterion  (intracellular)
   Genes: HMPREF9228_1036

17. trans-4-Hydroxy-L-proline:(acceptor) oxidoreductase (MNXR59472_i), EC 1.5.-.-, 1.5.1.12, 1.5.99.8
   H(+) + FADH2 + 1-pyrroline-3-hydroxy-5-carboxylate <=> trans-4-hydroxy-L-proline zwitterion + FAD  (intracellular)
   Genes: HMPREF9228_1036

18. L-Proline:NAD+ 5-oxidoreductase (MNXR4062_i), EC 1.5.1.2, 1.5.99.8
   H(+) + H(+) + NADH(2-) + (S)-1-pyrroline-5-carboxylate <=> L-proline + NAD(+)  (intracellular)
   Genes: HMPREF9228_1036

19. L-glutamate:NAD+ oxidoreductase (deaminating) (MNXR32818_i), EC 1.4.1.2, 1.4.1.3, 1.4.1.4
   H2O + NAD(+) + L-glutamate <=> H(+) + NADH(2-) + NH4(+) + 2-oxoglutarate  (intracellular)
   Genes: HMPREF9228_0013 or HMPREF9228_0875 or HMPREF9228_0924 or HMPREF9228_0926

20. L-Glutamine amidohydrolase (MNXR32746_i), EC 1.4.1.13, 1.4.7.1, 3.5.1.2, 3.5.1.38, 4.3.3.6, 6.3.5.4, 6.3.5.5
   H2O + L-glutamine zwitterion <=> NH4(+) + L-glutamate  (intracellular)
   Genes: HMPREF9228_0590 or HMPREF9228_1196

21. L-proline:(acceptor) oxidoreductase (MNXR56693_i), EC 1.5.99.8
   H(+) + AH2 + (S)-1-pyrroline-5-carboxylate <=> L-proline + an oxidized electron acceptor  (intracellular)
   Genes: HMPREF9228_1036

22. ATP:N-acetyl-L-glutamate 5-phosphotransferase (MNXR382_i), EC 2.7.2.8
   ATP + N-acetyl-L-glutamate(2-) <=> N-acetyl-L-gamma-glutamyl phosphate(3-) + ADP  (intracellular)
   Genes: HMPREF9228_1181